Pentose and glucuronate interconversions in Escherichia coli APEC O78
Subsystem of Path2Models BMID000000142814, a genome-scale metabolic model of Escherichia coli APEC O78. It holds 27 reactions and 28 genes.
The model assigns no subsystems; reactions are grouped by the KEGG pathway of their KEGG reaction, so a group may be only a fragment of its pathway. Arrows are two-way because the pipeline did not curate directions.

1. D-Ribulose-5-phosphate 3-epimerase, EC 5.1.3.1
   D-xylulose 5-phosphate(2-) ⇌ D-ribulose 5-phosphate(2-)  (intracellular)
   Genes: APECO78_20720

2. ATP:D-ribulose 5-phosphotransferase, EC 2.7.1.16, 2.7.1.47
   H(+) + D-ribulose 5-phosphate(2-) + ADP ⇌ ATP + D-Ribulose  (intracellular)
   Genes: APECO78_03765

3. 3-dehydro-L-gulonate-6-phosphate carboxy-lyase, EC 4.1.1.85
   H(+) + 3-dehydro-L-gulonate 6-phosphate ⇌ L-xylulose 5-phosphate(2-) + CO(2)  (intracellular)
   Genes: APECO78_21720 or APECO78_01910

4. L-ribulose-5-phosphate 3-epimerase, EC 5.-.-.-, 5.1.3.1, 5.1.3.22
   L-xylulose 5-phosphate(2-) ⇌ L-ribulose 5-phosphate(2-)  (intracellular)
   Genes: APECO78_21725 or APECO78_01915

5. ATP:L-ribulose 5-phosphotransferase, EC 2.7.1.16
   H(+) + ADP + L-ribulose 5-phosphate(2-) ⇌ L-Ribulose + ATP  (intracellular)
   Genes: APECO78_03765

6. L-Arabinose aldose-ketose-isomerase, EC 5.3.1.4
   L-arabinopyranose ⇌ L-Ribulose  (intracellular)
   Genes: APECO78_03760

7. L-ribulose-5-phosphate 4-epimerase, EC 5.1.3.4
   D-xylulose 5-phosphate(2-) ⇌ L-ribulose 5-phosphate(2-)  (intracellular)
   Genes: APECO78_03755 or APECO78_21730 or APECO78_01920

8. ATP:L-xylulose 5-phosphotransferase, EC 2.7.1.53
   H(+) + L-xylulose 5-phosphate(2-) + ADP ⇌ ATP + L-Xylulose  (intracellular)
   Genes: APECO78_21715

9. ATP:L-xylulose 1-phosphotransferase, EC 2.7.1.5
   ATP + L-Xylulose ⇌ ADP + L-Xylulose 1-phosphate  (intracellular)
   Genes: APECO78_00275

10. L-xylulose 1-phosphate glycolaldehyde-lyase (glycerone-phosphate-forming), EC 4.1.2.19
   H(+) + glycolaldehyde + glycerone phosphate ⇌ L-Xylulose 1-phosphate  (intracellular)
   Genes: APECO78_00265

11. ATP:3-dehydro-L-gulonate 6-phosphotransferase, EC 2.7.1.53
   H(+) + 3-dehydro-L-gulonate 6-phosphate + ADP ⇌ ATP + 3-dehydro-L-gulonate  (intracellular)
   Genes: APECO78_21715

12. 3-Dehydro-L-gulonate:NAD+ 2-oxidoreductase, EC 1.1.1.130
   H(+) + NADH(2-) + 2,3-diketogulonate ⇌ 3-dehydro-L-gulonate + NAD(+)  (intracellular)
   Genes: APECO78_21690

13. 3-Dehydro-L-gulonate:NADP+ 2-oxidoreductase, EC 1.1.1.130
   H(+) + NADPH + 2,3-diketogulonate ⇌ NADP(+) + 3-dehydro-L-gulonate  (intracellular)
   Genes: APECO78_21690

14. UDP-glucose:NAD+ 6-oxidoreductase, EC 1.1.1.22
   H2O + UDP-D-glucose(2-) + 2 NAD(+) ⇌ 3 H(+) + 2 NADH(2-) + UDP-alpha-D-glucuronate(3-)  (intracellular)
   Genes: APECO78_13875

15. D-Mannonate:NAD+ 5-oxidoreductase, EC 1.1.1.57
   H(+) + NADH(2-) + D-fructuronate ⇌ D-mannonate + NAD(+)  (intracellular)
   Genes: APECO78_02755

16. D-mannonate hydro-lyase, EC 4.2.1.8
   H2O + 2-dehydro-3-deoxy-D-gluconate ⇌ D-mannonate  (intracellular)
   Genes: APECO78_02750

17. D-Altronate:NAD+ 3-oxidoreductase, EC 1.1.1.57, 1.1.1.58
   H(+) + NADH(2-) + D-Tagaturonate ⇌ D-altronate + NAD(+)  (intracellular)
   Genes: APECO78_11350

18. D-altronate hydro-lyase (2-dehydro-3-deoxy-D-gluconate-forming), EC 4.2.1.7
   H2O + 2-dehydro-3-deoxy-D-gluconate ⇌ D-altronate  (intracellular)
   Genes: APECO78_19260

19. 2-Dehydro-3-deoxy-D-gluconate:NAD+ 5-oxidoreductase, EC 1.1.1.125, 1.1.1.127
   H(+) + NADH(2-) + 3-deoxy-D-glycero-hexo-2,5-diulosonate ⇌ 2-dehydro-3-deoxy-D-gluconate + NAD(+)  (intracellular)
   Genes: APECO78_17820

20. beta-D-glucuronoside glucuronosohydrolase, EC 3.2.1.31
   acceptor beta-D-glucuronoside + H2O ⇌ D-glucopyranuronate + a primary alcohol  (intracellular)
   Genes: APECO78_11895

21. D-glucuronate aldose-ketose-isomerase, EC 5.3.1.12
   D-glucopyranuronate ⇌ D-fructuronate  (intracellular)
   Genes: APECO78_19265

22. ATP:D-xylulose 5-phosphotransferase, EC 2.7.1.17
   H(+) + D-xylulose 5-phosphate(2-) + ADP ⇌ ATP + D-Xylulose  (intracellular)
   Genes: APECO78_21630

23. D-xylose aldose-ketose-isomerase, EC 5.3.1.5
   D-xylose ⇌ D-Xylulose  (intracellular)
   Genes: APECO78_21635

24. UTP:alpha-D-glucose-1-phosphate uridylyltransferase, EC 2.7.7.9
   H(+) + diphosphate(3-) + UDP-D-glucose(2-) ⇌ H(+) + UTP (3-) + alpha-D-glucose 1-phosphate(2-)  (intracellular)
   Genes: APECO78_10050 or APECO78_13940

25. D-Galacturonate aldose-ketose-isomerase, EC 5.3.1.12
   D-Tagaturonate ⇌ alpha-D-galacturonate  (intracellular)
   Genes: APECO78_19265

26. Pectin pectylhydrolase, EC 3.1.1.11
   H2O + a pectin ⇌ methanol + Pectate  (intracellular)
   Genes: APECO78_07355

27. 5-Dehydro-4-deoxy-D-glucuronate ketol-isomerase, EC 5.3.1.17
   5-dehydro-4-deoxy-D-glucuronate ⇌ 3-deoxy-D-glycero-hexo-2,5-diulosonate  (intracellular)
   Genes: APECO78_17825

Genes: APECO78_20720, APECO78_21720, APECO78_01910, APECO78_21715, APECO78_11895, APECO78_03760, APECO78_03765, APECO78_03755, APECO78_21730, APECO78_01920, APECO78_21725, APECO78_01915, APECO78_21630, APECO78_21635, APECO78_10050, APECO78_13940, APECO78_13875, APECO78_19265, APECO78_02755, APECO78_02750, APECO78_19260, APECO78_11350, APECO78_21690, APECO78_07355, APECO78_17825, APECO78_17820, APECO78_00275, APECO78_00265